RA7 (SystemsBioinformatics/pub-data): L-isoleucine biosynthesis I (from threonine)
Organism: Pseudomonas putida KT2440
5 reactions and 9 genes.

reaction | equation | compartment | EC | gene rule | PMID
2-iminobutanoate deaminase | 2-iminobutanoate + H+ + H2O → 2-oxobutanoate + ammonium | system | - | PP_5303 | -
pyruvate:2-oxobutanoate acetaldehydetransferase (decarboxylating);acetohydroxybutanoate synthase;(S)-2-aceto-2-hydroxybutanoate synthase | 2-oxobutanoate + H+ + pyruvate → (S)-2-aceto-2-hydroxybutanoate + CO2 | system | 2.2.1.6 | PP_1394 or PP_3723 or PP_4679 or PP_4680 | -
(R)-2,3-dihydroxy-3-methylpentanoate isomeroreductase;2-aceto-2-hydroxy-butyrate:NADPH+ oxidoreductase (isomerizing) | (S)-2-aceto-2-hydroxybutanoate + NADPH + H+ → (R)-2,3-dihydroxy-3-methylpentanoate + NADP+ | system | 1.1.1.86 | PP_4678 | -
dihydroxy-acid dehydratase;2,3-dihydroxy-3-methylvalerate hydro-lyase;(R)-2,3-dihydroxy-3-methylpentanoate dehydratase | (R)-2,3-dihydroxy-3-methylpentanoate → (S)-3-methyl-2-oxopentanoate + H2O | system | 4.2.1.9 | PP_5128 | -
threonine dehydratase;threonine deaminase | L-threonine ⇌ (2Z)-2-aminobut-2-enoate + H+ + H2O | system | - | PP_3446 or PP_5149 | -